I48 (AGStecher/OMM12-Resource): flavonoid biosynthesis
Organism: Bacteroides caecimuris
6 reactions and 2 genes.

1. 4-Coumarate:CoA ligase (AMP-forming) (rxn01182_c0), EC 6.2.1.12
   ATP + CoA + 4-Coumarate → H+ + AMP + PPi + 4-Coumaroyl-CoA  (cytosol)
   Genes: QQR15931_1

2. Caffeate:CoA ligase (AMP-forming) (rxn01427_c0), EC 6.2.1.12
   ATP + CoA + Caffeate → H+ + AMP + PPi + Caffeoyl-CoA  (cytosol)
   Genes: QQR15931_1

3. Ferulate:CoA ligase (AMP-forming) (rxn01571_c0), EC 6.2.1.34
   ATP + CoA + Ferulate → H+ + AMP + PPi + Feruloyl-CoA  (cytosol)
   Genes: QQR15931_1 or QQR16101_1

4. Sinapate:CoA ligase (AMP-forming) (rxn01590_c0), EC 6.2.1.12
   ATP + CoA + Sinapate → H+ + AMP + PPi + Sinapoyl-CoA  (cytosol)
   Genes: QQR15931_1

5. trans-Cinnamate:CoA ligase (AMP-forming) (rxn01613_c0), EC 6.2.1.12
   ATP + CoA + (E)-Cinnamate → H+ + AMP + PPi + Cinnamoyl-CoA  (cytosol)
   Genes: QQR15931_1

6. 4-coumarate:CoA ligase (AMP-forming) (rxn04437_c0), EC 6.2.1.12
   ATP + CoA + 5-Hydroxyferulate → AMP + PPi + 5-Hydroxyferuloyl-CoA  (cytosol)
   Genes: QQR15931_1

Genes: QQR15931_1, QQR16101_1